Path2Models BMID000000140645: Vitamin B6 metabolism
Organism: Bacillus pumilus (strain SAFR-032)
15 reactions and 11 genes.
The model assigns no subsystems; reactions are grouped by the KEGG pathway of their KEGG reaction, so a group may be only a fragment of its pathway. Arrows are two-way because the pipeline did not curate directions.

1. ATP:pyridoxal 5'-phosphotransferase, EC 2.7.1.35
   H(+) + pyridoxamine 5'-phosphate(1-) + ADP <-> ATP + pyridoxaminium(1+)  (intracellular)
   Genes: BPUM_RS17085 [BPUM_3448]

2. pyridoxamine-5'-phosphate phosphohydrolase, EC 3.1.3.74
   H2O + pyridoxamine 5'-phosphate(1-) <-> pyridoxaminium(1+) + phosphate  (intracellular)
   Genes: BPUM_RS17085 [BPUM_3448]

3. ATP:pyridoxine 5'-phosphotransferase, EC 2.7.1.-, 2.7.1.35
   H(+) + pyridoxine 5'-phosphate(2-) + ADP <-> ATP + pyridoxine  (intracellular)
   Genes: BPUM_RS17085 [BPUM_3448]

4. pyridoxine-5'-phosphate phosphohydrolase, EC 3.1.3.74
   H2O + pyridoxine 5'-phosphate(2-) <-> pyridoxine + phosphate  (intracellular)
   Genes: BPUM_RS17085 [BPUM_3448]

5. pyridoxine 5'-phosphate synthase, EC 2.6.99.2
   H(+) + 2 H2O + pyridoxine 5'-phosphate(2-) + phosphate <-> 3-ammonio-2-oxopropyl phosphate(1-) + 1-deoxy-D-xylulose 5-phosphate(2-)  (intracellular)

6. R07406, EC 1.1.1.262
   2 H(+) + (2S)-2-amino-3-oxo-4-(phosphonatooxy)butanoate <-> 3-ammonio-2-oxopropyl phosphate(1-) + CO(2)  (intracellular)

7. Pyridoxine 5-phosphate:oxygen oxidoreductase, EC 1.4.3.5
   dioxygen + pyridoxine 5'-phosphate(2-) <-> pyridoxal 5'-phosphate + hydrogen peroxide  (intracellular)

8. Pyridoxal 5-phosphate synthase, EC 4.3.3.6
   H(+) + pyridoxal 5'-phosphate + 3 H2O + L-glutamate + phosphate <-> D-ribulose 5-phosphate(2-) + L-glutamine zwitterion + D-glyceraldehyde 3-phosphate  (intracellular)
   Genes: pdxT [BPUM_0508] or pdxS [BPUM_0507]

9. ATP:pyridoxal 5'-phosphotransferase, EC 2.7.1.35
   H(+) + pyridoxal 5'-phosphate + ADP <-> ATP + pyridoxal  (intracellular)
   Genes: BPUM_RS17085 [BPUM_3448]

10. pyridoxal-5'-phosphate phosphohydrolase, EC 3.1.3.74
   pyridoxal + phosphate <-> pyridoxal 5'-phosphate + H2O  (intracellular)
   Genes: BPUM_RS17085 [BPUM_3448]

11. O-Phospho-4-hydroxy-L-threonine phospho-lyase (adding water), EC 4.2.3.1
   H2O + 4-(phosphonooxy)-L-threonine <-> 4-hydroxy-L-threonine + phosphate  (intracellular)
   Genes: BPUM_RS08670 [BPUM_1723] or thrC [BPUM_2887]

12. NAD-dependent threonine 4-phosphate dehydrogenase, EC 1.1.1.262
   2 H(+) + NADH(2-) + (2S)-2-amino-3-oxo-4-(phosphonatooxy)butanoate <-> 4-(phosphonooxy)-L-threonine + NAD(+)  (intracellular)
   Genes: pdxA [BPUM_2972] or MetaCyc_GH6N_3053_MONOMER

13. 4-phospho-D-erythronate:NAD+ 2-oxidoreductase, EC 1.1.1.290
   H(+) + NADH(2-) + (R)-3-hydroxy-2-oxo-4-(phosphonatoooxy)butanoate <-> 4-O-phosphonato-D-erythronate(3-) + NAD(+)  (intracellular)
   Genes: MetaCyc_GH6N_2096_MONOMER

14. D-erythrose 4-phosphate:NAD+ oxidoreductase, EC 1.2.1.72
   H2O + D-erythrose 4-phosphate(2-) + NAD(+) <-> 2 H(+) + NADH(2-) + 4-O-phosphonato-D-erythronate(3-)  (intracellular)
   Genes: MetaCyc_GH6N_2605_MONOMER

15. O-Phospho-4-hydroxy-L-threonine:2-oxoglutarate aminotransferase, EC 2.6.1.52
   2-oxoglutarate + 4-(phosphonooxy)-L-threonine <-> (R)-3-hydroxy-2-oxo-4-(phosphonatoooxy)butanoate + L-glutamate  (intracellular)
   Genes: serC [BPUM_0948] or MetaCyc_GH6N_1002_MONOMER

Genes: pdxT, pdxS, BPUM_RS17085, BPUM_RS08670, thrC, pdxA, MetaCyc_GH6N_3053_MONOMER, serC, MetaCyc_GH6N_1002_MONOMER, MetaCyc_GH6N_2096_MONOMER, MetaCyc_GH6N_2605_MONOMER